Faecalibacterium_prausnitzii_SL3_3_kbase_refined (hzauzqy/Exogenous-Nutrients), a genome-scale metabolic model of Faecalibacterium prausnitzii: subsystems with one or two reactions

Aminobenzoate degradation
- 4-nitrophenyl phosphate(2-) + H2O → H+ + phosphate + 4-Hydroxynitrobenzene, p-Nitrophenol in the cytosol. 4-Nitrophenyl phosphate phosphohydrolase, encoded by Faecalibacterium_prausnitzii_SL3_3.fna_assembly.RAST.CDS.1316.

Tryptophan metabolism
- 2 Acetyl-CoA ⇌ Acetoacetyl-CoA + CoA in the cytosol. Acetyl Coenzyme A C-Acetyltransferase (EC 2.3.1.9), encoded by Faecalibacterium_prausnitzii_SL3_3.fna_assembly.RAST.CDS.3171 or Faecalibacterium_prausnitzii_SL3_3.fna_assembly.RAST.CDS.3171.

Nucleotide sugar metabolism
- dTTP + D-Glucose 1-phosphate + H+ → dTDP-glucose(2-) + Diphosphate in the cytosol. Glucose-1-Phosphate Thymidylyltransferase (EC 2.7.7.24), encoded by Faecalibacterium_prausnitzii_SL3_3.fna_assembly.RAST.CDS.293.
- dTDP-glucose(2-) → dTDP-4-dehydro-6-deoxy-alpha-D-glucose(2-) + H2O in the cytosol. DTDPglucose 4, 6-Dehydratase (EC 4.2.1.46), encoded by Faecalibacterium_prausnitzii_SL3_3.fna_assembly.RAST.CDS.296.

tRNA Charging
- L-Glutamyl-tRNA(Glu) + H+ + NADPH → L-Glutamate 1-semialdehyde + NADP+ + tRNA (Glu) in the cytosol. glutamyl-tRNA reductase (EC 1.2.1.70), no gene assigned.
- ATP + L-glutamate + tRNA (Glu) → AMP + L-Glutamyl-tRNA(Glu) + Diphosphate in the cytosol. Glutamyl-tRNA synthetase (EC 6.1.1, 6.1.1.17, 6.1.1.24), no gene assigned.

Nitrogen metabolism
- H2O + NAD+ + Ammonium ⇌ 2 H+ + Hydroxylamine + NADH in the cytosol. NADH:hydroxylamine oxidoreductase, encoded by Faecalibacterium_prausnitzii_SL3_3.fna_assembly.RAST.CDS.2298.

Biosynthesis of siderophore group nonribosomal peptides
- H2O + Isochorismate → 2,3-Dihydro-2,3-dihydroxybenzoate + Pyruvate in the cytosol. isochorismatase (EC 3.3.2.1), encoded by Faecalibacterium_prausnitzii_SL3_3.fna_assembly.RAST.CDS.718.

Oxidative phosphorylation
- H2O + Diphosphate → H+ + 2 phosphate in the cytosol. Inorganic Diphosphatase (EC 3.6.1.1), encoded by Faecalibacterium_prausnitzii_SL3_3.fna_assembly.RAST.CDS.930.

Lipopolysaccharide biosynthesis
- Sedoheptulose 7-phosphate ⇌ D-Glycero-D-manno-heptose 7-phosphate in the cytosol. sedoheptulose 7-phosphate isomerase (reversible), encoded by Faecalibacterium_prausnitzii_SL3_3.fna_assembly.RAST.CDS.277.
- dTDP-4-dehydro-6-deoxy-L-mannose(2-) + H+ + NADPH ⇌ dTDP-L-rhamnose + NADP+ in the cytosol. dTDP-4-dehydrorhamnose reductase, reversible, encoded by Faecalibacterium_prausnitzii_SL3_3.fna_assembly.RAST.CDS.294 or Faecalibacterium_prausnitzii_SL3_3.fna_assembly.RAST.CDS.3309.

Selenoamino acid metabolism
- ATP + H2O + Selenide → AMP + phosphate + Selenophosphate in the cytosol. Selenophosphate Synthase (EC 2.7.9.3), encoded by Faecalibacterium_prausnitzii_SL3_3.fna_assembly.RAST.CDS.3301.

Sulfur metabolism
- H+ + NADPH + Oxidized thioredoxin ⇌ NADP+ + Reduced thioredoxin in the cytosol. Thioredoxin reductase (EC 1.8.1.9), encoded by Faecalibacterium_prausnitzii_SL3_3.fna_assembly.RAST.CDS.449 or Faecalibacterium_prausnitzii_SL3_3.fna_assembly.RAST.CDS.1081.

CoA catabolism
- N-[(R)-pantothenoyl]-L-cysteinate + ATP ⇌ N-((R)-4-Phosphopantothenoyl)-L-cysteine + ADP + H+ in the cytosol. ATP:Pantothenate 4-Phosphotransferase (EC 2.7.1.33), encoded by Faecalibacterium_prausnitzii_SL3_3.fna_assembly.RAST.CDS.888 or Faecalibacterium_prausnitzii_SL3_3.fna_assembly.RAST.CDS.1469.

G
- 0.0071953 10-Formyltetrahydrofolate + 0.0071953 2-Demethylmenaquinone 8 + 0.0071953 5-Methyltetrahydrofolate + 0.0071953 acyl carrier protein + 0.0030956 Peptidoglycan polymer (n subunits) + 0.0071953 Adenosylcobalamin + 0.26756 L-alanine + 0.0071953 S-Adenosyl-L-methionine + 0.1934 L-arginine + 0.14833 L-asparagine + 0.14833 L-aspartate + 41.2914 ATP + 0.0071953 Biotin + 0.0071953 calcium(2+) + 0.0071953 Chloride + 0.025117 cardiolipin (tetraoctadecanoyl, n-C18:0) + 0.0071953 CoA + 0.0071953 Co2+ + 0.026124 CTP + 0.0071953 Cu2+ + 0.056954 L-cysteine + 0.011743 dATP + 0.015129 dCTP + 0.015129 dGTP + DNA replication + 0.011743 dTTP + 0.0071953 FAD + 0.0071953 Fe2+ + 0.0071953 Fe3+ + 0.0071953 FMN + 0.261 L-glutamine + 0.261 L-glutamate + 0.40933 Glycine + 0.0030956 glycerol teichoic acid (n=45), linked, unsubstituted + 0.0030956 glycerol teichoic acid (n=45), linked, D-ala substituted + 0.0030956 glycerol teichoic acid (n=45), linked, glucose substituted + 0.0071953 Reduced glutathione + 0.042403 GTP + 41.257 H+ + 0.081948 L-histidine + 0.27043 L-isoleucine + 0.0071953 potassium + 0.34746 L-leucine + 0.3237 L-lysine + 0.1135 L-methionine + 0.0071953 magnesium + 0.0071953 Mn2+ + 0.0071953 Menaquinone 8 + 0.0071953 NAD+ + 0.0071953 NADP+ + 0.025117 phosphatidylethanolamine (dioctadecanoyl, n-C18:0) + 0.025117 Phosphatidylglycerol (dioctadecanoyl, n-C18:0) + 0.17619 L-phenylalanine + 0.0071953 Protoheme + 0.16103 L-proline + Protein biosynthesis + 0.0071953 Putrescine + 0.0071953 Pyridoxal 5-phosphate + 0.0071953 Ubiquinone-8 + 0.0071953 Riboflavin + RNA transcription + 0.21675 L-serine + 0.0071953 Siroheme + 0.0071953 sulfate + 0.0071953 Spermidine + 0.0030956 Stearoyllipoteichoic acid (n=24), linked, unsubstituted + 0.0030956 Stearoyllipoteichoic acid (n=24), linked, N-acetyl-D-glucosamine + 0.0030956 Stearoyllipoteichoic acid (n=24), linked, D-alanine substituted + 0.0030956 Stearoyllipoteichoic acid (n=24), linked, glucose substituted + 0.0030956 minor teichoic acid (acetylgalactosamine glucose phosphate, n=30) + 0.0071953 5,6,7,8-Tetrahydrofolate + 0.0071953 Thiamine diphosphate + 0.18684 L-threonine + 0.054496 L-tryptophan + 0.11104 L-tyrosine + 0.0071953 UDP-N-acetyl-alpha-D-glucosamine(2-) + 0.0030956 Undecaprenyl diphosphate + 0.028225 UTP + 0.30772 L-valine + 0.0071953 Zinc → 0.012382 Peptidoglycan polymer (n-1 subunits) + 41.257 ADP + 0.0071953 apoprotein + Produced biomass + 0.0071953 Cobinamide + 0.0071953 5,6-Dimethylbenzimidazole + 45.354 H2O + 41.2498 phosphate + 0.18489 Diphosphate in the cytosol. bio1, no gene assigned.